1496.2543.PATRIC.KEGGprot.bhi (csbl/cdifficile_diet_interactions): Glutathione metabolism
Organism: an organism or community that the file does not name
8 reactions and 9 genes.
The model file names no subsystems; reactions are grouped by the subsystem or pathway that their identifiers have in BiGG, VMH, KEGG or MetaCyc, so a group may be only a fragment of its pathway.
Identifiers like cdf:CD630_08900 are KEGG genes, often of other species, which seem to stand in for this genome's matching genes.

1. S-adenosylmethioninamine:cadaverine 3-aminopropyltransferase, EC 2.5.1.16
   Cadaverine + S-Adenosylmethioninamine <=> Aminopropylcadaverine + H+ + 5-Methylthioadenosine  (cytosol)
   Genes: cdf:CD630_08900

2. (5-Glutamyl)-peptide:amino-acid 5-glutamyltransferase, EC 2.3.2.2
   R-S-Glutathione + H2O <=> R-S-Cysteinylglycine + L-Glutamate  (cytosol)
   Genes: cdf:CD630_15340 or hpaz:K756_11830

3. Glutathione Gamma-Glutamylaminopeptidase, EC 2.3.2.2, 3.4.19.13
   H2O + GSH <=> L-Glutamate + Cys-Gly  (cytosol)
   Genes: cdf:CD630_15340 or hpaz:K756_11830

4. L-cysteinylglycine dipeptidase, EC 3.4.11.1, 3.4.11.2, 3.4.11.23
   Cys-Gly + H2O <=> L-Cysteine + Glycine  (cytosol)
   Genes: fla:SY85_08705 or ise:JBKA6_1364 or cdc:CD196_1162 or cdf:CD630_07080

5. Cytosol Aminopeptidase, EC 3.4.11.1, 3.4.11.2, 3.4.11.23
   R-S-Cysteinylglycine + H2O <=> R-S-Alanine + Glycine  (cytosol)
   Genes: fla:SY85_08705 or ise:JBKA6_1364 or cdc:CD196_1162 or cdf:CD630_07080

6. Glutathione:L-Amino-Acid 5-Glutamyltransferase, EC 2.3.2.2
   L-Amino acid + GSH <=> (5-L-Glutamyl)-L-amino acid + Cys-Gly  (cytosol)
   Genes: cdf:CD630_15340 or hpaz:K756_11830

7. Glutathione Reductase (Nadph), EC 1.6.4.2, 1.8.1.7
   Oxidized glutathione + NADPH + H+ <=> NADP + 2 GSH  (cytosol)
   Genes: llm:llmg_2331

8. GLUTATHIONE PEROXIDASE 6, EC 1.11.1.9
   H2O2 + 2 GSH => 2 H2O + Oxidized glutathione  (cytosol)
   Genes: hyh:D3Y59_01250